2807625.3 (emmamglass/PATHGENN), a genome-scale metabolic model of Staphylococcus sp. SM3655: subsystems with one or two reactions
The model file names no subsystems; reactions are grouped by the subsystem or pathway that their identifiers have in BiGG, VMH, KEGG or MetaCyc, so a group may be only a fragment of its pathway.
The model names genes by KEGG entries, such as sau:SA1715. These are probably homologs, not this organism's own genes.

Aminoacyl-tRNA biosynthesis
1. Glu-Trna(Gln):L-Glutamine Amido-Ligase(Adp-Forming), EC 6.3.5.7
   L-Glutamine + Glu-tRNA(Gln) + H2O + ATP <=> Phosphate + Gln-tRNA(Gln) + ADP + L-Glutamate + H+  (cytosol)
   Genes: sau:SA1715 or sah:SaurJH1_1989 or sau:SA1717
2. Asp-tRNA(Asn):L-glutamine amido-ligase (ADP-forming), EC 6.3.5.6
   Asn-tRNA(Asn) + ADP + Phosphate + L-Glutamate + 2 H+ <=> Asp-tRNA(Asn) + H2O + ATP + L-Glutamine  (cytosol)
   Genes: sau:SA1715 or sah:SaurJH1_1989 or sau:SA1717

Biosynthesis of unsaturated fatty acids
1. rxn07573, EC 1.1.1.-
   3-Oxostearoyl-CoA + NADPH + H+ <=> 3-Hydroxystearoyl-CoA + NADP  (cytosol)
   Genes: sac:SACOL1245 or orh:Ornrh_2321 or dte:Dester_1016 or sac:SACOL1299

molybdenum cofactor biosynthesis
1. ATP:molybdopterin adenylyltransferase, EC 2.7.7.75
   Molybdopterin + ATP <=> 5'-O-{[({[(5aR,8R,9aR)-2-amino-4-oxo-6-sulfanyl-7-sulfido-3,5,5a,8,9a,10-hexahydro-4H-pyrano[3,2-g]pteridin-8-yl]methoxy}phosphinato)oxy]phosphinato}adenosine + PPi  (cytosol)
   Genes: sam:MW2193
2. Adenylyl-Molybdopterin:Molybdate Molybdate Transferase (Amp-Forming), EC 2.10.1.1
   Molybdate + 5'-O-{[({[(5aR,8R,9aR)-2-amino-4-oxo-6-sulfanyl-7-sulfido-3,5,5a,8,9a,10-hexahydro-4H-pyrano[3,2-g]pteridin-8-yl]methoxy}phosphinato)oxy]phosphinato}adenosine + H+ <=> Mo-molybdopterin + H2O + AMP  (cytosol)
   Genes: iva:Isova_2221 or aai:AARI_04680 or sue:SAOV_2312c

citrate lyase activation
1. Atp:3'-Dephospho-Coa 5-Triphosphoribosyltransferase, EC 2.4.2.52, 2.7.8.25
   Dephospho-CoA + ATP <=> 2'-(5''-triphosphoribosyl)-3'-dephospho-CoA + Adenine  (cytosol)
   Genes: auh:AWM75_07060

superpathway of seleno-compound metabolism
1. O3-Acetyl-L-serine acetate-lyase (adding hydrogen sulfide), EC 2.5.1.47
   O-Acetyl-L-serine + Selenide <=> Acetate + Selenocysteine  (cytosol)
   Genes: carc:NY10_1407 or sesp:BN6_39490 or sau:SA0471

pyruvate fermentation to acetate and lactate I
1. Pyruvate Dehydrogenase, EC 1.2.1.-, 1.2.1.M10, 1.2.4.1
   NAD + CoA + Pyruvate <=> NADH + CO2 + Acetyl-CoA  (cytosol)
   Genes: sau:SA0945 or grc:GI584_10235 or sau:SA0943-1 or sau:SA0946 or sau:SA1349 or sau:SA0944

superpathway of cytosolic glycolysis (plants), pyruvate dehydrogenase and TCA cycle
1. 2-Oxoglutarate dehydrogenase complex, EC 1.2.1.M9, 1.2.4.2, 1.8.1.4
   NAD + CoA + 2-Oxoglutarate <=> NADH + CO2 + Succinyl-CoA  (cytosol)
   Genes: grc:GI584_10235 or sau:SA1244 or sav:SAV1413 or sau:SA0946 or sau:SA1349

Caprolactam degradation
1. epsilon-Caprolactone lactonohydrolase, EC 3.1.1.-, 3.1.1.17
   2-Oxepanone + H2O => 6-Hydroxyhexanoate + H+  (cytosol)
   Genes: lyg:C1N55_02070 or lmoi:VV02_16325 or seq:SZO_15360 or cbw:RR42_s1723 or lmoi:VV02_08280
2. N-cyclohexylformamide hydro-lyase, EC 4.2.1.103
   N-Cyclohexylformamide + H+ <=> Cyclohexyl isocyanide + H2O  (cytosol)
   Genes: bdf:WI26_18185

cyanate degradation
1. Carbonic acid hydro-lyase, EC 4.2.1.1
   H2CO3 + H+ <=> H2O + CO2  (cytosol)
   Genes: asip:AQUSIP_11000

Phosphonate and phosphinate metabolism
1. acetyl-CoA:demethylphosphinothricin N-acetyltransferase, EC 2.3.1.-, 2.3.1.183
   Demethylphosphinothricin + Acetyl-CoA <=> N-Adpt + CoA + H+  (cytosol)
   Genes: mmw:Mmwyl1_0493

Ether lipid metabolism
1. R07385, EC 3.1.4.4
   Plasmenylethanolamine + H2O <=> Aminoethanol + 2-Acyl-1-(1-alkenyl)-sn-glycero-3-phosphate + H+  (cytosol)
   Genes: tbd:Tbd_1474
2. Plasmenylethanolamine ethanolamine phosphohydrolase, EC 3.1.4.3
   H2O + Plasmenylethanolamine <=> 1-Alkenyl-2-acylglycerol + H+ + Phosphoethanolamine  (cytosol)
   Genes: suf:SARLGA251_18220 or sam:MW1940

enterobacterial common antigen biosynthesis
1. Udp-N-Acetyl-D-Glucosamine:Undecaprenyl-Phosphate N-Acetyl-D-Glucosamine Phosphotransferase, EC 2.7.8.33
   UDP-N-acetylglucosamine + Undecaprenylphosphate <=> Undecaprenyl diphospho N-acetyl-glucosamine + UMP  (cytosol)
   Genes: sam:MW0709

C5-Branched dibasic acid metabolism
1. Itaconate--CoA ligase (ADP-forming), EC 6.2.1.5
   Itaconate + ATP + CoA <=> Itaconyl-CoA + ADP + Phosphate  (cytosol)
   Genes: sau:SA1088 or sam:MW1129

glycerol degradation V
1. Phosphoenolpyruvate:glycerone phosphotransferase, EC 2.7.1.121
   Glycerone + Phosphoenolpyruvate => Pyruvate + Glycerone-phosphate  (cytosol)
   Genes: cale:FDN13_06220 or saun:SAKOR_00644 or sav:SAV0652 or cai:Caci_1098 or sau:SA0606

Carbon fixation in photosynthetic organisms
1. Transketolase, Putative, EC 2.2.1.1
   D-fructose-6-phosphate + Glyceraldehyde3-phosphate <=> D-Xylulose5-phosphate + D-Erythrose4-phosphate  (cytosol)
   Genes: suj:SAA6159_01209 or apv:Apar_0129
2. Sedoheptulose 1,7-Bisphosphate D-Glyceraldehyde-3-Phosphate-Lyase, EC 4.1.2.-, 4.1.2.13
   D-Erythrose4-phosphate + Glycerone-phosphate <=> Sedoheptulose 1,7-bisphosphate  (cytosol)
   Genes: sau:SA2399 or sau:SA1927

Lipoic acid metabolism
1. ATP:lipoate adenylyltransferase, EC 2.7.7.63
   (R)-Lipoic acid + ATP => PPi + Lipoyl-AMP  (cytosol)
   Genes: chy:CHY_0495 or sac:SACOL0398 or elm:ELI_1701 or sau:SA0884
2. rxn07585, EC 2.7.7.63
   Lipoyl-AMP + Apoprotein <=> Protein N6-(lipoyl)lysine + AMP + 2 H+  (cytosol)
   Genes: chy:CHY_0495 or sac:SACOL0398 or elm:ELI_1701 or sau:SA0884

ribose phosphorylation
1. D-Ribose Pyranase, EC 5.-.-.-, 5.4.99.-, 5.4.99.62
   Ribose <=> beta-D-Ribofuranose  (cytosol)
   Genes: sau:SA0259

Carbon fixation pathways in prokaryotes
1. Propanoyl-Coa:Nadp+ 2-Oxidoreductase, Nucleus, EC 1.3.1.-, 1.3.1.84
   NADP + Propionyl-CoA <=> Acrylyl-CoA + NADPH + H+  (cytosol)
   Genes: sam:MW2291 or sab:SAB1296c

base-degraded thiamine salvage
1. 4-amino-5-aminomethyl-2-methylpyrimidine aminohydrolase, EC 3.5.99.2
   NH3 + Toxopyrimidine => (4-amino-2-methylpyrimidin-5-yl)methanaminium + H2O + H+  (cytosol)
   Genes: sau:SA1897

Geraniol degradation
1. 3-methylcrotonyl-CoA:acetyl-CoA C-acyltransferase, EC 2.3.1.-, 2.3.1.16
   5-Methyl-3-oxo-4-hexenoyl-CoA + CoA <=> Dimethylacryloyl-CoA + Acetyl-CoA  (cytosol)
   Genes: sau:SA0223
2. 7-methyl-3-oxo-6-octenoyl-CoA:acetyl-CoA C-acyltransferase, EC 2.3.1.-, 2.3.1.16
   7-Methyl-3-oxo-6-octenoyl-CoA + CoA <=> 5-Methylhex-4-enoyl-CoA + Acetyl-CoA  (cytosol)
   Genes: sau:SA0223

Ethylbenzene degradation
1. R05506, EC 2.3.1.-, 2.3.1.16
   Benzoyl acetyl-CoA + CoA <=> Benzoyl-CoA + Acetyl-CoA  (cytosol)
   Genes: sau:SA0223

Lysine degradation
1. D-Lysine:2-oxocarboxylate aminotransferase, EC 2.6.1.21
   D-Lysine + 2-Oxo acid <=> 2-Oxo-6-aminocaproate + D-Amino acid  (cytosol)
   Genes: sac:SACOL1800

Naphthalene degradation
1. Alcohol:Nad+ Oxidoreductase, EC 1.1.1.1
   (2-Naphthyl)methanol + NAD <=> 2-Naphthaldehyde + NADH + H+  (cytosol)
   Genes: sah:SaurJH1_0643 or ene:ENT_01630 or sau:SA0143 or reh:H16_B1699
2. 1-Hydroxymethylnaphthalene:Nad+ Oxidoreductase, EC 1.1.1.1
   1-Naphthalenemethanol + NAD <=> 1-Naphthaldehyde + NADH + H+  (cytosol)
   Genes: sah:SaurJH1_0643 or ene:ENT_01630 or sau:SA0143 or reh:H16_B1699

Retinol metabolism
1. Retinol Dehydrogenase, EC 1.1.1.1, 1.1.1.105
   Retinol + NAD <=> Retinal + NADH + H+  (cytosol)
   Genes: sah:SaurJH1_0643 or ene:ENT_01630 or reh:H16_B1699

Biosynthesis of ansamycins
1. 1-deoxy-1-imino-D-erythrose 4-phosphate synthase, EC 2.2.1.1
   Aminofructose 6-phosphate + ribose-5-phosphate <=> Iminoerythrose 4-phosphate + Sedoheptulose7-phosphate  (cytosol)
   Genes: suj:SAA6159_01209 or apv:Apar_0129

Lipopolysaccharide biosynthesis
1. CTP:3-deoxy-D-manno-octulosonate cytidylyltransferase, EC 2.7.7.38
   KDO + CTP => CMP-KDO + PPi + H+  (cytosol)
   Genes: lyj:FKV23_08795
2. Udp-2,3-Bis(3-Hydroxytetradecanoyl)Glucosamine:2,3-Bis-(3-Hydroxytetradecanoyl)-Alpha-D-Glucosaminyl-1-Phosphate 2,3-Bis(3-Hydroxytetradecanoyl)-Glucosaminyltransferase, EC 2.4.1.182
   UDP-2,3-bis(3-hydroxytetradecanoyl)glucosamine + Lipid X <=> Lipid A disaccharide + UDP  (cytosol)
   Genes: bacc:BRDCF_p905

Arachidonic acid metabolism
1. Glutathione: 15-HPETE oxidoreductase, EC 1.11.1.9
   15(S)-HPETE + 2 GSH => 15(S)-HETE + H2O + Oxidized glutathione  (cytosol)
   Genes: sau:SA1146 or sau:SA2414
2. Glutathione: 5-HPETE oxidoreductase, EC 1.11.1.9
   5(S)-HPETE + 2 GSH => 5-HETE + H2O + Oxidized glutathione  (cytosol)
   Genes: sau:SA1146 or sau:SA2414

trehalose degradation I (low osmolarity)
1. R06113, EC 3.2.1.122, 3.2.1.93
   H2O + Trehalose 6-phosphate <=> beta-D-Glucose + beta-D-Glucose 6-phosphate  (cytosol)
   Genes: suf:SARLGA251_04080

Butirosin and neomycin biosynthesis
1. FMN reductase, EC 1.5.1.-, 1.5.1.29, 1.5.1.38
   NADPH + FMN + H+ <=> NADP + FMNH2  (cytosol)
   Genes: ava:Ava_2443 or sac:SACOL0453 or sam:MW0316

Synthesis and degradation of ketone bodies
1. Hydroxymethylglutaryl Coa Synthase, Mitochondrial, EC 2.3.3.10, 4.1.3.5
   H2O + Acetyl-CoA + Acetoacetyl-CoA => HMG-CoA + CoA + H+  (cytosol)
   Genes: sau:SA2334

unsaturated, even numbered fatty acid beta-oxidation
1. Atech2, EC 4.2.1.119, 4.2.1.17, 4.2.1.55
   3-Hydroxybutanoyl-CoA <=> H2O + Crotonyl-CoA  (cytosol)
   Genes: dex:HWD60_13890

beta-alanine biosynthesis II
1. Propionate--Coa Ligase, EC 6.2.1.1, 6.2.1.17
   ATP + CoA + Propionate => PPi + AMP + H+ + Propionyl-CoA  (cytosol)
   Genes: sau:SA2402 or sar:SAR1811 or lok:Loa_02491

4-hydroxyphenylacetate degradation
1. 4-Hydroxy-2-Oxo-Heptandioate Succinate Semialdehyde-Lyase (Pyruvate-Forming), EC 4.1.2.-, 4.1.2.52
   4-Hydroxy-2-ketopimelate <=> Pyruvate + 4-Oxobutanoate  (cytosol)
   Genes: pol:Bpro_4781

Polyketide sugar unit biosynthesis
1. S-Adenosyl-L-Methionine:Dtdp-3-Amino-3,4,6-Trideoxy-Alpha-D-Glucopyranose 3-N,N-Dimethyltransferase, EC 2.1.1.234
   dTDP-3-amino-3,4,6-trideoxy-alpha-D-glucose + 2 S-Adenosyl-L-methionine => dTDP-alpha-D-desosamine + 2 S-Adenosyl-homocysteine + 2 H+  (cytosol)
   Genes: ag:AAG13912

Phenylpropanoid biosynthesis
1. S-Adenosyl-L-Methionine:Caffeoyl-Coa 3-O-Methyltransferase, EC 2.1.1.104
   5-Hydroxyferuloyl-CoA + S-Adenosyl-L-methionine <=> Sinapoyl-CoA + S-Adenosyl-homocysteine + H+  (cytosol)
   Genes: bce:BC4378
2. Beta-D-Glucosyl-2-Coumarinate Glucohydrolase, EC 3.2.1.21
   beta-D-Glucosyl-2-coumarinate + H2O <=> 2-Coumarinate + beta-D-Glucose  (cytosol)
   Genes: mfol:DXT68_14260

fatty acid beta-oxidation II (peroxisome)
1. Acyl-Coa Oxidase, EC 1.3.3.6
   O2 + Hexanoyl-CoA => H2O2 + (2E)-Hexenoyl-CoA  (cytosol)
   Genes: csh:Closa_3930

Penicillin and cephalosporin biosynthesis
1. N-(5-Amino-5-Carboxypentanoyl)-L-Cysteinyl-D-Valine Synthase, EC 6.3.2.26
   H2O + 3 ATP + L-Cysteine + L-Valine + L-2-Aminoadipate => ACV + 3 PPi + 3 AMP + 6 H+  (cytosol)
   Genes: amyy:YIM_39185

Sphingolipid metabolism
1. Sulfatide sulfohydrolase, EC 3.1.6.1, 3.1.6.8
   Sulfatide + H2O <=> Cerebroside + Sulfate + H+  (cytosol)
   Genes: vir:X953_15095
2. Acylneuraminyl hydrolase, EC 3.2.1.18
   Cerebroside + 5-acetamido-3,5-dideoxy-D-glycero-beta-D-galacto-non-2-ulopyranosonate <=> GM4 + H2O  (cytosol)
   Genes: smb:smi_0601

Steroid hormone biosynthesis
1. Estrone 3-sulfate sulfohydrolase, EC 3.1.6.1, 3.1.6.2
   Estrone 3-sulfate + H2O => Estrone + Sulfate + H+  (cytosol)
   Genes: vir:X953_15095

Steroid degradation
1. Androsta-1,4-Diene-3,17-Dione,Nadh:Oxygen Oxidoreductase (9Alpha-Hydroxylating), EC 1.14.13.142
   1,4-Androstadiene-3,17-dione + NADH + O2 + H+ => 9alpha-Hydroxyandrosta-1,4-diene-3,17-dione + H2O + NAD  (cytosol)
   Genes: pve:UC34_06905

Steroid biosynthesis
1. Farnesyl-diphosphate:farnesyl-diphosphate farnesyltransferase, EC 2.5.1.-, 2.5.1.103, 2.5.1.21
   2 Farnesyldiphosphate => PPi + H+ + Presqualene diphosphate  (cytosol)
   Genes: sam:MW2483

iron reduction and absorption
1. RXN-9458.ce
   2 Fe2+ [extracellular] => 2 Fe2+ [cytosol]

poly(ribitol phosphate) wall teichoic acid biosynthesis I (B. subtilis)
1. Udp-N-Acetyl-D-Mannosamine:N-Acetyl-Beta-D-Glucosaminyldiphosphoundecaprenol Beta-1,4-N-Acetylmannosaminyltransferase, EC 2.4.1.187
   Undecaprenyl diphospho N-acetyl-glucosamine + UDP-N-acetyl-D-mannosamine => N-Acetyl-beta-D-mannosaminyl-1,4-N-acetyl-D- glucosaminyldiphosphoundecaprenol + UDP  (cytosol)

L-lysine biosynthesis I
1. L-Aspartate-4-Semialdehyde Hydro-Lyase (Adding Pyruvate And Cyclizing), EC 4.2.1.52
   Pyruvate + L-Aspartate4-semialdehyde => Dihydrodipicolinate + 2 H2O + H+  (cytosol)

rubber biosynthesis
1. Farnesyl Diphosphate:Isopentenyl Diphosphate Farnesyl Cistransferase, EC 2.5.1.-
   Isopentenyldiphosphate + Farnesyldiphosphate => trans,trans,cis-Geranylgeranyl diphosphate + PPi + H+  (cytosol)

4-coumarate degradation (anaerobic)
1. 4-hydroxybenzaldehyde dehydrogenase, EC 1.2.1.-
   H2O + p-Hydroxybenzaldehyde + NAD(P)+ => 2 H+ + 4-Hydroxybenzoate + NADH-P-OR-NOP  (cytosol)

C4 photosynthetic carbon assimilation cycle, NAD-ME type
1. L-aspartate transport via diffusion (extracellular to periplasm)
   L-Aspartate [extracellular] => L-Aspartate [cytosol]